De Novo Triacylglycerol Biosynthesis TG(i-22:0/17:0/i-21:0) (SMP0165148, PW166817)

Organism: Bos taurus
Category: Metabolite Pathway / Metabolic
Propagated by homology from SMP0041780

Summary
A triglyceride (TG, triacylglycerol, TAG, or triacylglyceride) is an ester derived from glycerol and three fatty acids. Triglycerides are the main constituents of body fat in humans and other animals, as well as vegetable fat. They are also present in the blood to enable the bidirectional transference of adipose fat and blood glucose from the liver, and are a major component of human skin oils. (Wikipedia) De novo biosynthesis of triglycerides is also known as the phosphatidic acid pathway, and it is mainly associated with the liver and adipose tissue. All membrane-localized enzymes are coloured dark green in the image. First, dihydroxyacetone phosphate (or glycerone phosphate) from glycolysis is used by the cytosolic enzyme glycerol-3-phosphate dehydrogenase [NAD(+)] to synthesize sn-glycerol 3-phosphate. Second, the mitochondrial outer membrane enzyme glycerol-3-phosphate acyltransferase esterifies an acyl-group to the sn-1 position of sn-glycerol 3-phosphate to form 1-acyl-sn-glycerol 3-phosphate (lysophosphatidic acid or LPA). The next three steps are localized to the endoplasmic reticulum membrane. The enzyme 1-acyl-sn-glycerol-3-phosphate acyltransferase converts LPA into phosphatidic acid (1,2-diacyl-sn-glycerol 3-phosphate) by esterifying an acyl-group to the sn-2 position of the glycerol backbone. Next, magnesium-dependent phosphatidate phosphatase catalyzes the conversion of phosphatidic acid into diacylglycerol. Last, the enzyme diacylglycerol O-acyltransferase synthesizes triacylglycerol from diacylglycerol and a fatty acyl-CoA.

Reactions among these elements
1. Dihydroxyacetone phosphate + NADH => Glycerol 3-phosphate + NAD; enzyme: Glycerol-3-phosphate dehydrogenase [NAD(+)], cytoplasmic (GPD1)
2. Isodocosanoyl-CoA + Glycerol 3-phosphate => Coenzyme A + LysoPA(i-22:0/0:0); enzyme: Glycerol-3-phosphate acyltransferase (GNPAT)
3. LysoPA(i-22:0/0:0) + Heptadecanoyl-CoA => Coenzyme A + PA(i-22:0/17:0); enzyme: 1-Acyl-sn-glycerol-3-phosphate acyltransferase (AGPAT1)
4. PA(i-22:0/17:0) + Water => DG(i-22:0/17:0/0:0) + Phosphate; enzyme: Phosphatidate phosphatase
5. DG(i-22:0/17:0/0:0) + Isoheneicosanoyl-CoA => TG(i-22:0/17:0/i-21:0) + Coenzyme A; enzyme: Diacylglycerol O-acyltransferase

Proteins
Glycerol-3-phosphate dehydrogenase [NAD(+)], cytoplasmic (GPD1, Q5EA88)

Metabolites
Coenzyme A; DG(i-22:0/17:0/0:0); Dihydroxyacetone phosphate; Glycerol 3-phosphate; Heptadecanoyl-CoA; Hydrogen Ion; Isodocosanoyl-CoA; Isoheneicosanoyl-CoA; LysoPA(i-22:0/0:0); NAD; NADH; PA(i-22:0/17:0); Phosphate; TG(i-22:0/17:0/i-21:0); Water

References
PMID 16305752, PMID 16276094, PMID 11860120, PMID 19393038, PMID 11827942, PMID 12077321